KBase model GCF_000195335.1: Transport
Organism: Marinithermus hydrothermalis DSM 14884
41 reactions and 20 genes.
The model file names no subsystems; reactions are grouped by the subsystem or pathway that their identifiers have in BiGG, VMH, KEGG or MetaCyc, so a group may be only a fragment of its pathway.

1. Transport of dicarboxylates, extracellular, EC 2.A.56.-.-
   H+ [extracellular space] + Fumarate [extracellular space] <-> H+ [cytosol] + Fumarate [cytosol]
   Genes: MARKY_RS01605

2. Transport of succinate, extracellular, EC 2.A.56.-.-
   Succinate [extracellular space] + H+ [extracellular space] <-> Succinate [cytosol] + H+ [cytosol]
   Genes: MARKY_RS01605

3. Lead (Pb+2) ABC transporter
   H2O [cytosol] + ATP [cytosol] + Pb [cytosol] -> ADP [cytosol] + Phosphate [cytosol] + H+ [cytosol] + Pb [extracellular space]
   Genes: MARKY_RS02045 and MARKY_RS11075 and MARKY_RS02810 and MARKY_RS10730

4. oligopeptide-transporting ATPase, EC 3.6.3.23, 3.A.1.5.-
   H2O [cytosol] + ATP [cytosol] + L-alanylglycine [extracellular space] -> ADP [cytosol] + Phosphate [cytosol] + H+ [cytosol] + L-alanylglycine [cytosol]
   Genes: MARKY_RS07855 or MARKY_RS07860 or (MARKY_RS00120 and MARKY_RS05075)

5. Dipeptide transport via ABC system (ala-thr), EC 3.A.1.5.-
   H2O [cytosol] + ATP [cytosol] + ala-L-Thr-L [extracellular space] -> ADP [cytosol] + Phosphate [cytosol] + H+ [cytosol] + ala-L-Thr-L [cytosol]
   Genes: MARKY_RS07855 or MARKY_RS07860 or (MARKY_RS00120 and MARKY_RS05075)

6. Dipeptide transport via ABC system (ala-glu), EC 3.A.1.5.-
   H2O [cytosol] + ATP [cytosol] + ala-L-glu-L [extracellular space] -> ADP [cytosol] + Phosphate [cytosol] + H+ [cytosol] + ala-L-glu-L [cytosol]
   Genes: MARKY_RS07855 or MARKY_RS07860 or (MARKY_RS00120 and MARKY_RS05075)

7. oligopeptide-transporting ATPase, EC 3.6.3.23, 3.A.1.5.-
   H2O [cytosol] + ATP [cytosol] + Cys-Gly [extracellular space] -> ADP [cytosol] + Phosphate [cytosol] + H+ [cytosol] + Cys-Gly [cytosol]
   Genes: MARKY_RS07855 or MARKY_RS07860 or (MARKY_RS00120 and MARKY_RS05075)

8. Ammonia transport via diffusion
   NH3 [extracellular space] <-> NH3 [cytosol]
   Genes: MARKY_RS01580

9. hexanesulfonate transport via ABC system
   H2O [cytosol] + ATP [cytosol] + hexanesulfonate [extracellular space] -> ADP [cytosol] + Phosphate [cytosol] + H+ [cytosol] + hexanesulfonate [cytosol]
   Genes: MARKY_RS08790

10. oligopeptide-transporting ATPase, EC 3.6.3.23, 3.A.1.5.-
   H2O [cytosol] + ATP [cytosol] + Gly-Met [extracellular space] -> ADP [cytosol] + Phosphate [cytosol] + H+ [cytosol] + Gly-Met [cytosol]
   Genes: MARKY_RS07855 or MARKY_RS07860 or (MARKY_RS00120 and MARKY_RS05075)

11. cytochrome oxidase bo3 (ubiquinol-8: 2.5 protons)
   0.5 O2 [cytosol] + 2.5 H+ [cytosol] + Ubiquinol-8 [cytosol] -> H2O [cytosol] + 2.5 H+ [extracellular space] + Ubiquinone-8 [cytosol]
   Genes: MARKY_RS08135 or MARKY_RS10975

12. oligopeptide-transporting ATPase, EC 3.6.3.23, 3.A.1.5.-
   H2O [cytosol] + ATP [cytosol] + ala-L-asp-L [extracellular space] -> ADP [cytosol] + Phosphate [cytosol] + H+ [cytosol] + ala-L-asp-L [cytosol]
   Genes: MARKY_RS07855 or MARKY_RS07860 or (MARKY_RS00120 and MARKY_RS05075)

13. Gly-Phe ABC transporters, EC 3.A.1.5.-
   H2O [cytosol] + ATP [cytosol] + Gly-Phe [extracellular space] -> ADP [cytosol] + Phosphate [cytosol] + H+ [cytosol] + Gly-Phe [cytosol]
   Genes: MARKY_RS07855 or MARKY_RS07860 or (MARKY_RS00120 and MARKY_RS05075)

14. Gly-Cys ABC transporters, EC 3.A.1.5.-
   H2O [cytosol] + ATP [cytosol] + Gly-Cys [extracellular space] -> ADP [cytosol] + Phosphate [cytosol] + H+ [cytosol] + Gly-Cys [cytosol]
   Genes: MARKY_RS07855 or MARKY_RS07860 or (MARKY_RS00120 and MARKY_RS05075)

15. oligopeptide-transporting ATPase, EC 3.6.3.23, 3.A.1.5.-
   H2O [cytosol] + ATP [cytosol] + Gly-Gln [extracellular space] -> ADP [cytosol] + Phosphate [cytosol] + H+ [cytosol] + Gly-Gln [cytosol]
   Genes: MARKY_RS07855 or MARKY_RS07860 or (MARKY_RS00120 and MARKY_RS05075)

16. Mg2+-importing ATPase, EC 3.6.3.2, 7.2.2.m
   H2O [cytosol] + ATP [cytosol] + Mg [extracellular space] -> ADP [cytosol] + Phosphate [cytosol] + H+ [cytosol] + Mg [cytosol]

17. Gly-Try ABC transporters, EC 3.A.1.5.-
   H2O [cytosol] + ATP [cytosol] + Gly-Tyr [extracellular space] -> ADP [cytosol] + Phosphate [cytosol] + H+ [cytosol] + Gly-Tyr [cytosol]
   Genes: MARKY_RS07855 or MARKY_RS07860 or (MARKY_RS00120 and MARKY_RS05075)

18. oligopeptide-transporting ATPase, EC 3.6.3.23, 3.A.1.5.-
   H2O [cytosol] + ATP [cytosol] + Ala-Leu [extracellular space] -> ADP [cytosol] + Phosphate [cytosol] + H+ [cytosol] + Ala-Leu [cytosol]
   Genes: MARKY_RS07855 or MARKY_RS07860 or (MARKY_RS00120 and MARKY_RS05075)

19. cysteate transport via ABC system
   H2O [cytosol] + ATP [cytosol] + L-Cysteate [extracellular space] -> ADP [cytosol] + Phosphate [cytosol] + H+ [cytosol] + L-Cysteate [cytosol]
   Genes: MARKY_RS08790

20. oligopeptide-transporting ATPase, EC 3.6.3.23
   H2O [cytosol] + ATP [cytosol] + gly-asp-L [extracellular space] -> ADP [cytosol] + Phosphate [cytosol] + H+ [cytosol] + gly-asp-L [cytosol]
   Genes: MARKY_RS07855 or MARKY_RS07860 or (MARKY_RS00120 and MARKY_RS05075)

21. nitrate transport in via proton symport
   H+ [extracellular space] + Nitrate [extracellular space] <-> H+ [cytosol] + Nitrate [cytosol]
   Genes: MARKY_RS09260

22. MOPS transport via ABC system
   H2O [cytosol] + ATP [cytosol] + MOPS [extracellular space] -> ADP [cytosol] + Phosphate [cytosol] + H+ [cytosol] + MOPS [cytosol]
   Genes: MARKY_RS08790

23. Hypoxanthine ion-coupled transport
   H+ [extracellular space] + HYXN [extracellular space] <-> H+ [cytosol] + HYXN [cytosol]
   Genes: MARKY_RS05400

24. Dipeptide transport via ABC system (gly-pro-L), EC 3.A.1.5.-
   H2O [cytosol] + ATP [cytosol] + gly-pro-L [extracellular space] -> ADP [cytosol] + Phosphate [cytosol] + H+ [cytosol] + gly-pro-L [cytosol]
   Genes: MARKY_RS07855 or MARKY_RS07860 or (MARKY_RS00120 and MARKY_RS05075)

25. cytochrome-c oxidase (H+/e- = 2), EC 1.9.3.1
   0.5 O2 [cytosol] + 6 H+ [cytosol] + 2 Cytochrome c2+ [cytosol] <-> H2O [cytosol] + 4 H+ [extracellular space] + 2 Cytochrome c3+ [cytosol]
   Genes: MARKY_RS09845 and MARKY_RS09840 and MARKY_RS09850

26. Gly-Leu ABC transporters, EC 3.A.1.5.-
   H2O [cytosol] + ATP [cytosol] + Gly-Leu [extracellular space] -> ADP [cytosol] + Phosphate [cytosol] + H+ [cytosol] + Gly-Leu [cytosol]
   Genes: MARKY_RS07855 or MARKY_RS07860 or (MARKY_RS00120 and MARKY_RS05075)

27. Biotin ABC transporter
   H2O [cytosol] + ATP [cytosol] + BIOT [extracellular space] -> ADP [cytosol] + Phosphate [cytosol] + H+ [cytosol] + BIOT [cytosol]
   Genes: MARKY_RS09455

28. O2 transport via diffusion
   O2 [extracellular space] <-> O2 [cytosol]

29. Dipeptide transport via ABC system (gly-glu)
   H2O [cytosol] + ATP [cytosol] + gly-glu-L [extracellular space] -> ADP [cytosol] + Phosphate [cytosol] + H+ [cytosol] + gly-glu-L [cytosol]
   Genes: MARKY_RS07855 or MARKY_RS07860 or (MARKY_RS00120 and MARKY_RS05075)

30. oligopeptide-transporting ATPase, EC 3.6.3.23, 3.A.1.5.-
   H2O [cytosol] + ATP [cytosol] + Ala-Gln [extracellular space] -> ADP [cytosol] + Phosphate [cytosol] + H+ [cytosol] + Ala-Gln [cytosol]
   Genes: MARKY_RS07855 or MARKY_RS07860 or (MARKY_RS00120 and MARKY_RS05075)

31. Uracil permease, EC 2.A.40.-.-
   H+ [extracellular space] + Uracil [extracellular space] <-> H+ [cytosol] + Uracil [cytosol]
   Genes: MARKY_RS08950

32. Dipeptide transport via ABC system (met-ala), EC 3.A.1.5.-
   H2O [cytosol] + ATP [cytosol] + met-L-ala-L [extracellular space] -> ADP [cytosol] + Phosphate [cytosol] + H+ [cytosol] + met-L-ala-L [cytosol]
   Genes: MARKY_RS07855 or MARKY_RS07860 or (MARKY_RS00120 and MARKY_RS05075)

33. Dipeptide transport via ABC system (gly-asn), EC 3.A.1.5.-
   H2O [cytosol] + ATP [cytosol] + gly-asn-L [extracellular space] -> ADP [cytosol] + Phosphate [cytosol] + H+ [cytosol] + gly-asn-L [cytosol]
   Genes: MARKY_RS07855 or MARKY_RS07860 or (MARKY_RS00120 and MARKY_RS05075)

34. oligopeptide-transporting ATPase, EC 3.6.3.23, 3.A.1.5.-
   H2O [cytosol] + ATP [cytosol] + Ala-His [extracellular space] -> ADP [cytosol] + Phosphate [cytosol] + H+ [cytosol] + Ala-His [cytosol]
   Genes: MARKY_RS07855 or MARKY_RS07860 or (MARKY_RS00120 and MARKY_RS05075)

35. CO2 transporter via diffusion
   CO2 [extracellular space] <-> CO2 [cytosol]

36. sulfate transport in via proton symport, EC 2.A.53.-.-
   Sulfate [extracellular space] + H+ [extracellular space] -> Sulfate [cytosol] + H+ [cytosol]

37. cobalt transport in/out via permease (no H+)
   Co2+ [extracellular space] -> Co2+ [cytosol]

38. Nitrogen exchange, diffusion
   N2 [cytosol] -> N2 [extracellular space]

39. chlorideion transport out via diffusion
   Cl- [extracellular space] -> Cl- [cytosol]

40. Copper transport via ABC system
   H2O [cytosol] + ATP [cytosol] + Cu2+ [extracellular space] -> ADP [cytosol] + Phosphate [cytosol] + Cu2+ [cytosol] + H+ [cytosol]
   Genes: MARKY_RS02045 and MARKY_RS11075 and MARKY_RS02810 and MARKY_RS10730

41. Copper-transporting ATPase, EC 3.6.3.-, 3.6.3.4, 3.A.3.-.-
   H2O [cytosol] + ATP [cytosol] + Cu2+ [cytosol] -> ADP [cytosol] + Phosphate [cytosol] + Cu2+ [extracellular space] + H+ [cytosol]
   Genes: MARKY_RS02045 and MARKY_RS11075 and MARKY_RS02810 and MARKY_RS10730